Cardiolipin Biosynthesis CL(10:0/i-12:0/17:0/i-18:0) (SMP0180248, PW181940)

Organism: Homo sapiens
Category: Metabolic

Description
Cardiolipin (CL) is an important component of the inner mitochondrial membrane where it constitutes about 20% of the total lipid composition. It is essential for the optimal function of numerous enzymes that are involved in mitochondrial energy metabolism (Wikipedia). Cardiolipin biosynthesis occurs mainly in the mitochondria, but there also exists an alternative synthesis route for CDP-diacylglycerol that takes place in the endoplasmic reticulum. This second route may supplement this pathway. All membrane-localized enzymes are coloured dark green in the image. First, dihydroxyacetone phosphate (or glycerone phosphate) from glycolysis is used by the cytosolic enzyme glycerol-3-phosphate dehydrogenase [NAD(+)] to synthesize sn-glycerol 3-phosphate. Second, the mitochondrial outer membrane enzyme glycerol-3-phosphate acyltransferase esterifies an acyl-group to the sn-1 position of sn-glycerol 3-phosphate to form 1-acyl-sn-glycerol 3-phosphate (lysophosphatidic acid or LPA). Third, the enzyme 1-acyl-sn-glycerol-3-phosphate acyltransferase converts LPA into phosphatidic acid (PA or 1,2-diacyl-sn-glycerol 3-phosphate) by esterifying an acyl-group to the sn-2 position of the glycerol backbone. PA is then transferred to the inner mitochondrial membrane to continue cardiolipin synthesis. Fourth, magnesium-dependent phosphatidate cytidylyltransferase catalyzes the conversion of PA into CDP-diacylglycerol. Fifth, CDP-diacylglycerol--glycerol-3-phosphate 3-phosphatidyltransferase synthesizes phosphatidylglycerophosphate (PGP). Sixth, phosphatidylglycerophosphatase and protein-tyrosine phosphatase dephosphorylates PGP to form phosphatidylglycerol (PG). Last, cardiolipin synthase catalyzes the synthesis of cardiolipin by transferring a phosphatidyl group from a second CDP-diacylglycerol to PG. It requires a divalent metal cation cofactor.

References
PMID 16678169, PMID 21173190, PMID 22409430, PMID 16460752, PMID 24549054, PMID 7772607, PMID 14702039, PMID 17974005